AGORA2 Staphylococcus aureus M1016: Inositol phosphate metabolism
Organism: Staphylococcus aureus M1016
3 reactions and 1 gene.

- H2O + 1D-myo-inositol 1-phosphate(2-) => myo-inositol + phosphate in the cytosol. Myo-Inositol 1-Phosphatase (EC 3.1.3.25), encoded by U57_RS07265.
- H2O + 1D-myo-inositol 3-phosphate(2-) => myo-inositol + phosphate in the cytosol. Myo-Inositol 3-Phosphatase (EC 3.1.3.25), encoded by U57_RS07265.
- H2O + 1D-myo-inositol 4-phosphate(2-) => myo-inositol + phosphate in the cytosol. Myo-Inositol 4-Phosphatase (EC 3.1.3.25), encoded by U57_RS07265.